SRR9205625.asm1 (Gibbons-Lab/2021_microbiome_course_data): genome-scale metabolic model of an organism or community that the file does not name
File SRR9205625.asm1.xml.gz in the GitHub repository Gibbons-Lab/2021_microbiome_course_data.
Description: This model was built with CarveMe version 1.5.1

The model has 2003 reactions, 1245 metabolites and 520 genes. Metabolites by compartment: cytosol 832, periplasm 215, extracellular space 198.
The model file names no subsystems; reactions are grouped by the subsystem or pathway that their identifiers have in BiGG, VMH, KEGG or MetaCyc, so a group may be only a fragment of its pathway.

Subsystems (reactions, genes):
- Exchange and demand reactions: 191, 0
- Transport, Inner Membrane: 153, 46
- Transport: 104, 55
- Nucleotide Salvage Pathway: 102, 45
- Alternate Carbon Metabolism: 94, 75
- Glycerophospholipid metabolism: 94, 12
- Cofactor and Prosthetic Group Biosynthesis: 90, 77
- PHAs Metabolism: 70, 3
- Transport, Outer Membrane Porin: 66, 2
- Inorganic Ion Transport and Metabolism: 51, 35
- Cell Envelope Biosynthesis: 46, 28
- Nucleotide Metabolism: 46, 18
- Transport, extracellular: 32, 20
- Amino Acid Metabolism: 30, 20
- Glycolysis / Gluconeogenesis: 29, 36
- Reactions with no subsystem: 28, 21
- Purine and Pyrimidine Biosynthesis: 28, 28
- Arginine and proline metabolism: 26, 21
- Murein Recycling: 23, 10
- Methionine Metabolism: 23, 12
- Oxidative Phosphorylation: 23, 26
- Transport, Outer Membrane: 22, 7
- Histidine metabolism: 21, 15
- Pyruvate metabolism: 20, 24
- Valine, leucine, and isoleucine metabolism: 20, 15
- Pyrimidine metabolism: 19, 5
- Tyrosine, Tryptophan, and Phenylalanine Metabolism: 18, 16
- Butanoate metabolism: 17, 12
- Membrane Lipid Metabolism: 16, 9
- Folate Metabolism: 16, 15
- Transport, solvent extrusion: 16, 7
- Threonine and Lysine Metabolism: 16, 21
- Fatty Acid Metabolism: 16, 6
- Cysteine Metabolism: 15, 15
- Cofactor and Prosthetic Group Metabolism: 15, 19
- Glycine and Serine Metabolism: 14, 15
- Amino acids and related molecules: 13, 12
- Citric Acid Cycle: 12, 12
- Pentose phosphate pathway: 12, 10
- Xenobiotic tolerance: 11, 3
- Nucleotides and nucleic acids: 10, 6
- ATP-driven transport: 10, 4
- Starch and sucrose metabolism: 10, 11
- Alanine and Aspartate Metabolism: 9, 10
- Central Metabolism: 8, 12
- Purine metabolism: 8, 5
- Polyprenyl Metabolism: 8, 4
- Glutamate metabolism: 8, 10
- Murein Biosynthesis: 8, 5
- Metabolite Repair: 8, 1
- Lysine biosynthesis: 7, 6
- Glycine, serine and threonine metabolism: 7, 9
- NAD Metabolism: 7, 6
- Lipid Metabolism: 7, 4
- Fructose and mannose metabolism: 6, 4
- Carbohydrates and related molecules: 6, 4
- Folate biosynthesis: 6, 3
- Valine, leucine and isoleucine degradation: 6, 3
- Iron uptake and metabolism: 6, 4
- Lipids: 5, 6
- Fatty Acid Degradation: 5, 6
- Nucleotides: 5, 2
- Transport, ABC system: 5, 5
- Nitrogen metabolism: 5, 4
- Methylglyoxal Metabolism: 5, 7
- Aromatic Compound degradation: 5, 2
- Fatty acid activation: 5, 5
- Anaplerotic Reactions: 5, 5
- Propanoate metabolism: 4, 2
- Selenoamino acid metabolism: 4, 3
- Energy Production and Conversion: 4, 3
- Alginate biosynthesis: 4, 2
- Pyrimidine catabolism: 4, 2
- Heavy Metal Tolerance: 4, 2
- Redox Metabolism: 4, 4
- Galactose metabolism: 4, 3
- Glyoxylate and dicarboxylate metabolism: 4, 4
- Fatty acid synthesis: 4, 6
- Terpenoid backbone biosynthesis: 4, 3
- Xylan Metabolism: 4, 2
- Carbohydrate Metabolism: 3, 2
- Pentose and glucuronate interconversions: 3, 2
- Amino acid metabolism: Valine, Leucine and Isoleucine biosynthesis: 3, 2
- Riboflavin metabolism: 3, 4
- Purine metabolism (De novo): 3, 4
- Sulfur metabolism: 3, 1
- Nicotinate and nicotinamide metabolism: 3, 1
- Secondary transporters: 3, 3
- Alternate Carbon and Nitrogen source, D Amino acids Metabolism: 3, 1
- One carbon pool by folate: 3, 5
- Stickland Reaction: 3, 2
- Channel-type facilitator: 3, 6
- Cell Wall/Membrane/Envelope Metabolism: 3, 3
- TCA cycle: 3, 5
- Pantothenate and CoA biosynthesis: 2, 2
- Transport of unknown mechanism: 2, 0
- beta-Alanine metabolism: 2, 3
- Phenylalanine, tyrosine and tryptophan biosynthesis: 2, 2
- ROS Detoxification: 2, 3
- Energy Metabolism: 2, 3
- Glucan Metabolism: 2, 2
- Mannan Metabolism: 2, 1
- Biomass and maintenance functions: 2, 2
- Gluconeogenesis: 2, 1
- Aminosugar metabolism: 2, 3
- Alternate Carbon: 1, 1
- Urea cycle and metabolism of amino groups: 1, 0
- PHB byosynthesis: 1, 1
- Aminosugars metabolism: 1, 0
- Alternate Carbon, Butanediol Metabolism: 1, 1
- Amino acid metabolism: Cysteine and Methionine metabolism: 1, 1
- IMP Biosynthesis: 1, 2
- Glycerolipid metabolism: 1, 3
- Ubiquinone Biosynthesis: 1, 1
- Cofactor and Prosthetic Group Biosynthesis, Pantothenate and CoA Biosynthesis: 1, 1
- Urea cycle/amino group metabolism: 1, 1
- Cell Envelope Biosynthesis, Cellulose Metabolism: 1, 1
- Other Amino Acid Metabolism: 1, 2
- Other function: 1, 1
- Membrane bioenergetics: 1, 2
- Cholesterol metabolism: 1, 3
- Alternate Carbon, Ascorbate and Aldarate Metabolism: 1, 0
- Putative Transporters: 1, 1
- Glyoxylate Metabolism: 1, 1
- Photorespiration/Glyoxylate Degredation: 1, 1
- Glutathione metabolism: 1, 2
- Teichoic acid biosynthesis: 1, 1
- Sulfite metabolism: 1, 0
- Citrate cycle (TCA cycle): 1, 1
- Fatty acid elongation: 1, 5
- Laminarine Metabolism: 1, 2
- Lysine metabolism: 1, 1
- Cofactor and Prosthetic Group Biosynthesis, Terpenoid backbone biosynthesis: 1, 1
- Inositol phosphate metabolism: 1, 0
- Cofactor biosynthesis: Folate biosynthesis: 1, 2
- Other: 1, 0
- Nitrite metabolism: 1, 1
- Ubiquinone and other terpenoid-quinone biosynthesis: 1, 0
- Vitamin B6 metabolism: 1, 0
- Aromatic Compounds Degradation, Phenylacetyl CoA Catabolom: 1, 0
- Vitamins and Cofactor Biosynthesis: 1, 1
- CoA Biosynthesis: 1, 1
- Translation: 1, 1
- PEP-dependent transporter: 1, 1
- Glycogen and sucrose metabolism: 1, 1
- Thiamine metabolism: 1, 0
- Tryptophan metabolism: 1, 2
- Peptidoglycan Metabolism: 1, 1

Biomass reaction Biomass reaction: 0.000223 10-Formyltetrahydrofolate + 0.513689 L-Alanine + 0.000223 S-Adenosyl-L-methionine + 0.295792 L-Arginine + 0.241055 L-Asparagine + 0.241055 L-Aspartate + 54.1248 ATP + 0.005205 Calcium + 0.005205 Chloride + 0.000576 Coenzyme A + 0.0001 Co2+ + 0.133508 CTP + 0.000709 Copper + 0.09158 L-Cysteine + 0.026166 DATP + 0.027017 DCTP + 0.027017 DGTP + 0.026166 DTTP + 0.000223 Flavin adenine dinucleotide oxidized + 0.006715 Fe2+ + 0.007808 Iron (Fe3+) + 0.26316 L-Glutamine + 0.26316 L-Glutamate + 0.612638 Glycine + 0.215096 GTP + 48.6015 H2O + 0.094738 L-Histidine + 0.290529 L-Isoleucine + 0.195193 Potassium + 0.450531 L-Leucine + 0.343161 L-Lysine + 0.153686 L-Methionine + 0.008675 Magnesium + 0.000223 5,10-Methylenetetrahydrofolate + 0.000691 Manganese + 0.0001 Menaquinol 8 + 0.001831 Nicotinamide adenine dinucleotide + 0.000447 Nicotinamide adenine dinucleotide phosphate + 0.185265 L-Phenylalanine + 0.221055 L-Proline + 0.000223 Pyridoxal 5'-phosphate + 0.000223 Riboflavin C17H20N4O6 + 0.215792 L-Serine + 0.004338 Sulfate + 0.000223 5,6,7,8-Tetrahydrofolate + 0.000223 Thiamine diphosphate + 0.253687 L-Threonine + 0.056843 L-Tryptophan + 0.137896 L-Tyrosine + 0.1 Undecaprenyl-diphospho-N-acetylmuramoyl-(N-acetylglucosamine)-L-ala-D-glu-meso-2,6-diaminopimeloyl-D-ala-D-ala + 0.144104 UTP + 0.423162 L-Valine + 0.000341 Zinc => 53.95 ADP + 53.95 H+ + 53.9457 Phosphate + 0.773903 Diphosphate